# Biosynthesis of secondary metabolites - Fictibacillus enclensis (part 1 of 2)
KEGG pathway fec01110
Organism: Fictibacillus enclensis (Prokaryotes > Bacteria > Bacilli > Fictibacillus)
The steps and any description are KEGG's general ones. This genome's genes are matched to them by orthology.
Only part of this genome's gene assignments is listed here.
Class: Pathway map

Valine/isoleucine biosynthesis, pyruvate => valine / 2-oxobutanoate => isoleucine (module M00019, complete in this genome)
Step 1: Pyruvate <=> (S)-2-Acetolactate. (S)-2-Acetolactate + CO2 <=> 2 Pyruvate (R00226, EC 2.2.1.6). Catalysed by acetolactate synthase I/III small subunit: ilvN (QNH15_17100).
Step 2: (S)-2-Acetolactate <=> 3-Hydroxy-3-methyl-2-oxobutanoic acid (R05071, EC 1.1.1.86). Catalysed by ketol-acid reductoisomerase: ilvC (QNH15_17095).
Step 3: 3-Hydroxy-3-methyl-2-oxobutanoic acid <=> (R)-2,3-Dihydroxy-3-methylbutanoate. (R)-2,3-Dihydroxy-3-methylbutanoate + NADP+ <=> 3-Hydroxy-3-methyl-2-oxobutanoic acid + NADPH + H+ (R04440, EC 1.1.1.86). Catalysed by ketol-acid reductoisomerase: ilvC.
- Alternative to steps 2-3: (S)-2-Acetolactate => (R)-2,3-Dihydroxy-3-methylbutanoate. (R)-2,3-Dihydroxy-3-methylbutanoate + NADP+ <=> (S)-2-Acetolactate + NADPH + H+ (R04439, EC 1.1.1.86). Catalysed by ketol-acid reductoisomerase: ilvC.
Step 4: (R)-2,3-Dihydroxy-3-methylbutanoate <=> 3-Methyl-2-oxobutanoic acid. (R)-2,3-Dihydroxy-3-methylbutanoate <=> 3-Methyl-2-oxobutanoic acid + H2O (R04441, EC 4.2.1.9). Catalysed by dihydroxy-acid dehydratase: ilvD (QNH15_17110).
Step 5: 3-Methyl-2-oxobutanoic acid <=> L-Valine. L-Valine + 2-Oxoglutarate <=> 3-Methyl-2-oxobutanoic acid + L-Glutamate (R01214, EC 2.6.1.42). Catalysed by branched-chain amino acid aminotransferase: ilvE (QNH15_17115).
Step 6: New starting compound: 2-Oxobutanoate <=> (S)-2-Aceto-2-hydroxybutanoate. Pyruvate + 2-Oxobutanoate <=> (S)-2-Aceto-2-hydroxybutanoate + CO2 (R08648, EC 2.2.1.6). Catalysed by acetolactate synthase I/III small subunit: ilvN.
Step 7: (S)-2-Aceto-2-hydroxybutanoate <=> (R)-3-Hydroxy-3-methyl-2-oxopentanoate (R05069, EC 1.1.1.86). Catalysed by ketol-acid reductoisomerase: ilvC.
Step 8: (R)-3-Hydroxy-3-methyl-2-oxopentanoate <=> (R)-2,3-Dihydroxy-3-methylpentanoate. (R)-2,3-Dihydroxy-3-methylpentanoate + NADP+ <=> (R)-3-Hydroxy-3-methyl-2-oxopentanoate + NADPH + H+ (R05068, EC 1.1.1.86). Catalysed by ketol-acid reductoisomerase: ilvC.
Step 9: (R)-2,3-Dihydroxy-3-methylpentanoate <=> (S)-3-Methyl-2-oxopentanoic acid. (R)-2,3-Dihydroxy-3-methylpentanoate <=> (S)-3-Methyl-2-oxopentanoic acid + H2O (R05070, EC 4.2.1.9). Catalysed by dihydroxy-acid dehydratase: ilvD.
Step 10: (S)-3-Methyl-2-oxopentanoic acid <=> L-Isoleucine. L-Isoleucine + 2-Oxoglutarate <=> (S)-3-Methyl-2-oxopentanoic acid + L-Glutamate (R02199, EC 2.6.1.42). Catalysed by branched-chain amino acid aminotransferase: ilvE.

Histidine biosynthesis, PRPP => histidine (module M00026, complete in this genome)
Step 1: 5-Phospho-alpha-D-ribose 1-diphosphate <=> 1-(5-Phospho-D-ribosyl)-ATP. 1-(5-Phospho-D-ribosyl)-ATP + Diphosphate <=> ATP + 5-Phospho-alpha-D-ribose 1-diphosphate (R01071, EC 2.4.2.17). Catalysed by ATP phosphoribosyltransferase: hisG (QNH15_21245).
Step 2: 1-(5-Phospho-D-ribosyl)-ATP <=> Phosphoribosyl-AMP. 1-(5-Phospho-D-ribosyl)-ATP + H2O <=> Phosphoribosyl-AMP + Diphosphate (R04035, EC 3.6.1.31). Catalysed by phosphoribosyl-AMP cyclohydrolase / phosphoribosyl-ATP pyrophosphohydrolase: hisIE (QNH15_21215).
Step 3: Phosphoribosyl-AMP <=> 5-(5-Phospho-D-ribosylaminoformimino)-1-(5-phosphoribosyl)-imidazole-4-carboxamide. Phosphoribosyl-AMP + H2O <=> 5-(5-Phospho-D-ribosylaminoformimino)-1-(5-phosphoribosyl)-imidazole-4-carboxamide (R04037, EC 3.5.4.19). Catalysed by phosphoribosyl-AMP cyclohydrolase / phosphoribosyl-ATP pyrophosphohydrolase: hisIE.
Step 4: 5-(5-Phospho-D-ribosylaminoformimino)-1-(5-phosphoribosyl)-imidazole-4-carboxamide <=> N-(5'-Phospho-D-1'-ribulosylformimino)-5-amino-1-(5''-phospho-D-ribosyl)-4-imidazolecarboxamide (R04640, EC 5.3.1.16). Catalysed by phosphoribosylformimino-5-aminoimidazole carboxamide ribotide isomerase: hisA (QNH15_21225).
Step 5: N-(5'-Phospho-D-1'-ribulosylformimino)-5-amino-1-(5''-phospho-D-ribosyl)-4-imidazolecarboxamide <=> D-erythro-1-(Imidazol-4-yl)glycerol 3-phosphate. N-(5'-Phospho-D-1'-ribulosylformimino)-5-amino-1-(5''-phospho-D-ribosyl)-4-imidazolecarboxamide + L-Glutamine <=> D-erythro-1-(Imidazol-4-yl)glycerol 3-phosphate + 1-(5'-Phosphoribosyl)-5-amino-4-imidazolecarboxamide + L-Glutamate (R04558, EC 4.3.2.10). Catalysed by imidazole glycerol-phosphate synthase subunit HisF: hisF (QNH15_21220); imidazole glycerol-phosphate synthase subunit HisH: hisH (QNH15_21230).
Step 6: D-erythro-1-(Imidazol-4-yl)glycerol 3-phosphate <=> 3-(Imidazol-4-yl)-2-oxopropyl phosphate. D-erythro-1-(Imidazol-4-yl)glycerol 3-phosphate <=> 3-(Imidazol-4-yl)-2-oxopropyl phosphate + H2O (R03457, EC 4.2.1.19). Catalysed by imidazoleglycerol-phosphate dehydratase: hisB (QNH15_21235).
Step 7: 3-(Imidazol-4-yl)-2-oxopropyl phosphate <=> L-Histidinol phosphate. L-Histidinol phosphate + 2-Oxoglutarate <=> 3-(Imidazol-4-yl)-2-oxopropyl phosphate + L-Glutamate (R03243, EC 2.6.1.9). Catalysed by histidinol-phosphate aminotransferase: hisC (QNH15_14310).
Step 8: L-Histidinol phosphate <=> L-Histidinol. Reaction R03013.
Step 9: L-Histidinol <=> L-Histidinal. L-Histidinol + NAD+ <=> L-Histidinal + NADH + H+ (R03012, EC 1.1.1.23). Catalysed by histidinol dehydrogenase: hisD (QNH15_21240).
Step 10: L-Histidinal <=> L-Histidine. L-Histidinal + H2O + NAD+ <=> L-Histidine + NADH + H+ (R01163, EC 1.1.1.23). Catalysed by histidinol dehydrogenase: hisD.

C5 isoprenoid biosynthesis, non-mevalonate pathway (module M00096, complete in this genome)
Step 1: D-Glyceraldehyde 3-phosphate + Pyruvate <=> 1-Deoxy-D-xylulose 5-phosphate. Pyruvate + D-Glyceraldehyde 3-phosphate <=> 1-Deoxy-D-xylulose 5-phosphate + CO2 (R05636, EC 2.2.1.7). Catalysed by 1-deoxy-D-xylulose-5-phosphate synthase: dxs (QNH15_15005).
Step 2: 1-Deoxy-D-xylulose 5-phosphate <=> 2-C-Methyl-D-erythritol 4-phosphate. 2-C-Methyl-D-erythritol 4-phosphate + NADP+ <=> 1-Deoxy-D-xylulose 5-phosphate + NADPH + H+ (R05688, EC 1.1.1.267). Catalysed by 1-deoxy-D-xylulose-5-phosphate reductoisomerase: dxr (QNH15_11265).
Step 3: 2-C-Methyl-D-erythritol 4-phosphate <=> 4-(Cytidine 5'-diphospho)-2-C-methyl-D-erythritol. 2-C-Methyl-D-erythritol 4-phosphate + CTP <=> 4-(Cytidine 5'-diphospho)-2-C-methyl-D-erythritol + Diphosphate (R05633, EC 2.7.7.60). Catalysed by 2-C-methyl-D-erythritol 4-phosphate cytidylyltransferase: ispD (QNH15_00580).
Step 4: 4-(Cytidine 5'-diphospho)-2-C-methyl-D-erythritol <=> 2-Phospho-4-(cytidine 5'-diphospho)-2-C-methyl-D-erythritol. 4-(Cytidine 5'-diphospho)-2-C-methyl-D-erythritol + ATP <=> 2-Phospho-4-(cytidine 5'-diphospho)-2-C-methyl-D-erythritol + ADP (R05634, EC 2.7.1.148). Catalysed by 4-diphosphocytidyl-2-C-methyl-D-erythritol kinase: ispE (QNH15_00255).
Step 5: 2-Phospho-4-(cytidine 5'-diphospho)-2-C-methyl-D-erythritol <=> 2-C-Methyl-D-erythritol 2,4-cyclodiphosphate. 2-Phospho-4-(cytidine 5'-diphospho)-2-C-methyl-D-erythritol <=> 2-C-Methyl-D-erythritol 2,4-cyclodiphosphate + CMP (R05637, EC 4.6.1.12). Catalysed by 2-C-methyl-D-erythritol 2,4-cyclodiphosphate synthase: ispF (QNH15_00585).
Step 6: 2-C-Methyl-D-erythritol 2,4-cyclodiphosphate <=> 1-Hydroxy-2-methyl-2-butenyl 4-diphosphate. 2-C-Methyl-D-erythritol 2,4-cyclodiphosphate + 2 Reduced ferredoxin <=> 1-Hydroxy-2-methyl-2-butenyl 4-diphosphate + H2O + 2 Oxidized ferredoxin (R08689, EC 1.17.7.1). Catalysed by (E)-4-hydroxy-3-methylbut-2-enyl-diphosphate synthase: ispG (QNH15_15445). Alternatively: 1-Hydroxy-2-methyl-2-butenyl 4-diphosphate + H2O + Oxidized flavodoxin <=> 2-C-Methyl-D-erythritol 2,4-cyclodiphosphate + Reduced flavodoxin (R10859, EC 1.17.7.3). Catalysed by (E)-4-hydroxy-3-methylbut-2-enyl-diphosphate synthase: ispG.
Step 7: 1-Hydroxy-2-methyl-2-butenyl 4-diphosphate <=> Isopentenyl diphosphate. Reaction R05884.
Step 8: Isopentenyl diphosphate <=> Dimethylallyl diphosphate (R01123, EC 5.3.3.2). Catalysed by isopentenyl-diphosphate Delta-isomerase: fni (QNH15_25610).

Shikimate pathway, phosphoenolpyruvate + erythrose-4P => chorismate (module M00022, complete in this genome)
Step 1: Phosphoenolpyruvate + D-Erythrose 4-phosphate <=> 2-Dehydro-3-deoxy-D-arabino-heptonate 7-phosphate. Phosphoenolpyruvate + D-Erythrose 4-phosphate + H2O <=> 2-Dehydro-3-deoxy-D-arabino-heptonate 7-phosphate + Orthophosphate (R01826, EC 2.5.1.54). Catalysed by 3-deoxy-7-phosphoheptulonate synthase / chorismate mutase: QNH15_12655.
Step 2: 2-Dehydro-3-deoxy-D-arabino-heptonate 7-phosphate <=> 3-Dehydroquinate. 2-Dehydro-3-deoxy-D-arabino-heptonate 7-phosphate <=> 3-Dehydroquinate + Orthophosphate (R03083, EC 4.2.3.4). Catalysed by 3-dehydroquinate synthase: aroB (QNH15_12665).
Step 3: 3-Dehydroquinate <=> 3-Dehydroshikimate. 3-Dehydroquinate <=> 3-Dehydroshikimate + H2O (R03084, EC 4.2.1.10). Catalysed by 3-dehydroquinate dehydratase II: aroQ (QNH15_15100).
Step 4: 3-Dehydroshikimate <=> Shikimate. Shikimate + NADP+ <=> 3-Dehydroshikimate + NADPH + H+ (R02413, EC 1.1.1.25). Catalysed by shikimate dehydrogenase: aroE (QNH15_15755).
Step 5: Shikimate <=> Shikimate 3-phosphate. Reaction R02412.
Step 6: Shikimate 3-phosphate <=> 5-O-(1-Carboxyvinyl)-3-phosphoshikimate. Phosphoenolpyruvate + Shikimate 3-phosphate <=> Orthophosphate + 5-O-(1-Carboxyvinyl)-3-phosphoshikimate (R03460, EC 2.5.1.19). Catalysed by 3-phosphoshikimate 1-carboxyvinyltransferase: aroA (QNH15_12675).
Step 7: 5-O-(1-Carboxyvinyl)-3-phosphoshikimate <=> Chorismate. 5-O-(1-Carboxyvinyl)-3-phosphoshikimate <=> Chorismate + Orthophosphate (R01714, EC 4.2.3.5). Catalysed by chorismate synthase: aroC (QNH15_12660).

Riboflavin biosynthesis, plants and bacteria, GTP => riboflavin/FMN/FAD (module M00125, complete in this genome)
Step 1: GTP <=> 2,5-Diamino-6-(5-phospho-D-ribosylamino)pyrimidin-4(3H)-one. Reaction R00425.
Step 2: 2,5-Diamino-6-(5-phospho-D-ribosylamino)pyrimidin-4(3H)-one <=> 5-Amino-6-(5'-phosphoribosylamino)uracil. 2,5-Diamino-6-(5-phospho-D-ribosylamino)pyrimidin-4(3H)-one + H2O <=> 5-Amino-6-(5'-phosphoribosylamino)uracil + Ammonia (R03459, EC 3.5.4.26). Catalysed by diaminohydroxyphosphoribosylaminopyrimidine deaminase / 5-amino-6-(5-phosphoribosylamino)uracil reductase: ribD (QNH15_04695).
Step 3: 5-Amino-6-(5'-phosphoribosylamino)uracil <=> 5-Amino-6-(5'-phospho-D-ribitylamino)uracil. 5-Amino-6-(5'-phospho-D-ribitylamino)uracil + NADP+ <=> 5-Amino-6-(5'-phosphoribosylamino)uracil + NADPH + H+ (R03458, EC 1.1.1.193). Catalysed by diaminohydroxyphosphoribosylaminopyrimidine deaminase / 5-amino-6-(5-phosphoribosylamino)uracil reductase: ribD.
Step 4: 5-Amino-6-(5'-phospho-D-ribitylamino)uracil <=> 5-Amino-6-(1-D-ribitylamino)uracil. Reaction R07280.
Step 5: New starting compound: D-Ribulose 5-phosphate <=> L-3,4-Dihydroxybutan-2-one 4-phosphate. Reaction R07281.
Step 6: 5-Amino-6-(1-D-ribitylamino)uracil + L-3,4-Dihydroxybutan-2-one 4-phosphate <=> 6,7-Dimethyl-8-(D-ribityl)lumazine. 5-Amino-6-(1-D-ribitylamino)uracil + L-3,4-Dihydroxybutan-2-one 4-phosphate <=> 6,7-Dimethyl-8-(D-ribityl)lumazine + 2 H2O + Orthophosphate (R04457, EC 2.5.1.78). Catalysed by 6,7-dimethyl-8-ribityllumazine synthase: ribE (QNH15_04815).
Step 7: 6,7-Dimethyl-8-(D-ribityl)lumazine <=> Riboflavin. 2 6,7-Dimethyl-8-(D-ribityl)lumazine <=> Riboflavin + 5-Amino-6-(1-D-ribitylamino)uracil (R00066, EC 2.5.1.9). Catalysed by riboflavin synthase: ribE (QNH15_04805).
Step 8: Riboflavin <=> FMN. ATP + Riboflavin <=> ADP + FMN (R00549, EC 2.7.1.26). Catalysed by riboflavin kinase / FMN adenylyltransferase: ribF (QNH15_11325), QNH15_22795.
Step 9: FMN <=> FAD. ATP + FMN <=> Diphosphate + FAD (R00161, EC 2.7.7.2). Catalysed by riboflavin kinase / FMN adenylyltransferase: ribF, QNH15_22795.

Glyoxylate cycle (module M00012, complete in this genome)
Step 1: Acetyl-CoA + Oxaloacetate <=> Citrate. Citrate + CoA <=> Acetyl-CoA + H2O + Oxaloacetate (R00351, EC 2.3.3.5). Catalysed by 2-methylcitrate synthase: citZ (QNH15_17455).
Step 2: Citrate <=> cis-Aconitate. Citrate <=> cis-Aconitate + H2O (R01325, EC 4.2.1.3). Catalysed by aconitate hydratase A / 2-methylisocitrate dehydratase: acnA (QNH15_12190).
Step 3: cis-Aconitate <=> Isocitrate. Isocitrate <=> cis-Aconitate + H2O (R01900, EC 4.2.1.3). Catalysed by aconitate hydratase A / 2-methylisocitrate dehydratase: acnA.
Step 4: Isocitrate <=> Glyoxylate. Isocitrate <=> Succinate + Glyoxylate (R00479, EC 4.1.3.1). Catalysed by isocitrate/methylisocitrate lyase: aceA (QNH15_06005).
Step 5: Acetyl-CoA + Glyoxylate <=> (S)-Malate. (S)-Malate + CoA <=> Acetyl-CoA + H2O + Glyoxylate (R00472, EC 2.3.3.9). Catalysed by malate synthase: QNH15_13245.
Step 6: (S)-Malate <=> Oxaloacetate. (S)-Malate + NAD+ <=> Oxaloacetate + NADH + H+ (R00342, EC 1.1.1.37). Catalysed by malate dehydrogenase: mdh (QNH15_17445).

Pantothenate biosynthesis, valine/L-aspartate => pantothenate (module M00119, complete in this genome)
Step 1: L-Valine <=> 3-Methyl-2-oxobutanoic acid. Reaction R01214 (ilvE), as in step 5 of module M00019.
Step 2: 3-Methyl-2-oxobutanoic acid <=> 2-Dehydropantoate. 5,10-Methylenetetrahydrofolate + 3-Methyl-2-oxobutanoic acid + H2O <=> Tetrahydrofolate + 2-Dehydropantoate (R01226, EC 2.1.2.11). Catalysed by 3-methyl-2-oxobutanoate hydroxymethyltransferase: panB (QNH15_14220).
Step 3: 2-Dehydropantoate <=> (R)-Pantoate. Reaction R02472.
Step 4: New starting compound: L-Aspartate <=> beta-Alanine. L-Aspartate <=> beta-Alanine + CO2 (R00489, EC 4.1.1.11). Catalysed by aspartate 1-decarboxylase: panD (QNH15_14210).
Step 5: (R)-Pantoate + beta-Alanine <=> Pantothenate. ATP + (R)-Pantoate + beta-Alanine <=> AMP + Diphosphate + Pantothenate (R02473, EC 6.3.2.1). Catalysed by pantoate--beta-alanine ligase: panC (QNH15_14215).

Leucine biosynthesis, 2-oxoisovalerate => 2-oxoisocaproate (module M00432, complete in this genome)
Step 1: 3-Methyl-2-oxobutanoic acid + Acetyl-CoA <=> alpha-Isopropylmalate. alpha-Isopropylmalate + CoA <=> Acetyl-CoA + 3-Methyl-2-oxobutanoic acid + H2O (R01213, EC 2.3.3.13). Catalysed by 2-isopropylmalate synthase: QNH15_17090.
Step 2: alpha-Isopropylmalate <=> (2R,3S)-3-Isopropylmalate. alpha-Isopropylmalate <=> 2-Isopropylmaleate + H2O (R03968, EC 4.2.1.33). Catalysed by 3-isopropylmalate/(R)-2-methylmalate dehydratase large subunit: leuC (QNH15_17080); 3-isopropylmalate/(R)-2-methylmalate dehydratase small subunit: leuD (QNH15_17075). Then: (2R,3S)-3-Isopropylmalate <=> 2-Isopropylmaleate + H2O (R04001, EC 4.2.1.33). Catalysed by 3-isopropylmalate/(R)-2-methylmalate dehydratase large subunit: leuC; 3-isopropylmalate/(R)-2-methylmalate dehydratase small subunit: leuD.
Step 3: (2R,3S)-3-Isopropylmalate => 4-Methyl-2-oxopentanoate. (2R,3S)-3-Isopropylmalate + NAD+ <=> (2S)-2-Isopropyl-3-oxosuccinate + NADH + H+ (R04426, EC 1.1.1.85). Catalysed by 3-isopropylmalate dehydrogenase: leuB (QNH15_17085). Then: 4-Methyl-2-oxopentanoate + CO2 <=> (2S)-2-Isopropyl-3-oxosuccinate (R01652). Non-enzymatic.

Cysteine biosynthesis, serine => cysteine (module M00021, complete in this genome)
Step 1: L-Serine <=> O-Acetyl-L-serine. L-Serine + Acetyl-CoA <=> O-Acetyl-L-serine + CoA (R00586, EC 2.3.1.30). Catalysed by serine O-acetyltransferase: cysE (QNH15_00595).
Step 2: O-Acetyl-L-serine + Hydrogen sulfide <=> L-Cysteine. O-Acetyl-L-serine + Hydrogen sulfide <=> L-Cysteine + Acetate (R00897, EC 2.5.1.47). Catalysed by cysteine synthase: cysK (QNH15_00400), cysK (QNH15_17860).

Lysine biosynthesis, DAP aminotransferase pathway, aspartate => lysine (module M00527, partly present)
Step 1: L-Aspartate <=> 4-Phospho-L-aspartate. ATP + L-Aspartate <=> ADP + 4-Phospho-L-aspartate (R00480, EC 2.7.2.4). Catalysed by aspartate kinase: dapG (QNH15_11365), QNH15_17205.
Step 2: 4-Phospho-L-aspartate <=> L-Aspartate 4-semialdehyde. L-Aspartate 4-semialdehyde + Orthophosphate + NADP+ <=> 4-Phospho-L-aspartate + NADPH + H+ (R02291, EC 1.2.1.11). Catalysed by aspartate-semialdehyde dehydrogenase: asd (QNH15_11360).
Step 3: L-Aspartate 4-semialdehyde <=> (2S,4S)-4-Hydroxy-2,3,4,5-tetrahydrodipicolinate. L-Aspartate 4-semialdehyde + Pyruvate <=> (2S,4S)-4-Hydroxy-2,3,4,5-tetrahydrodipicolinate + H2O (R10147, EC 4.3.3.7). Catalysed by 4-hydroxy-tetrahydrodipicolinate synthase: hpaI (QNH15_09390), dapA (QNH15_11370).
Step 4: (2S,4S)-4-Hydroxy-2,3,4,5-tetrahydrodipicolinate <=> 2,3,4,5-Tetrahydrodipicolinate. 2,3,4,5-Tetrahydrodipicolinate + NAD+ + H2O <=> (2S,4S)-4-Hydroxy-2,3,4,5-tetrahydrodipicolinate + NADH + H+ (R04198, EC 1.17.1.8). Catalysed by 4-hydroxy-tetrahydrodipicolinate reductase: dapB (QNH15_14250). Alternatively: 2,3,4,5-Tetrahydrodipicolinate + NADP+ + H2O <=> (2S,4S)-4-Hydroxy-2,3,4,5-tetrahydrodipicolinate + NADPH + H+ (R04199, EC 1.17.1.8). Catalysed by 4-hydroxy-tetrahydrodipicolinate reductase: dapB.
Step 5: 2,3,4,5-Tetrahydrodipicolinate <=> LL-2,6-Diaminoheptanedioate. Reaction R07613.
Step 6: LL-2,6-Diaminoheptanedioate <=> meso-2,6-Diaminoheptanedioate (R02735, EC 5.1.1.7). Catalysed by diaminopimelate epimerase: dapF (QNH15_04790).
Step 7: meso-2,6-Diaminoheptanedioate <=> L-Lysine. meso-2,6-Diaminoheptanedioate <=> L-Lysine + CO2 (R00451, EC 4.1.1.20). Catalysed by diaminopimelate decarboxylase: lysA (QNH15_14640).

Heme biosynthesis, plants and bacteria, glutamate => heme (module M00121, partly present)
Step 1: L-Glutamate <=> L-Glutamyl-tRNA(Glu). Reaction R05578.
Step 2: L-Glutamyl-tRNA(Glu) <=> (S)-4-Amino-5-oxopentanoate. L-Glutamyl-tRNA(Glu) + NADPH + H+ <=> (S)-4-Amino-5-oxopentanoate + tRNA(Glu) + NADP+ (R04109, EC 1.2.1.70). Catalysed by glutamyl-tRNA reductase: hemA (QNH15_17035).
Step 3: (S)-4-Amino-5-oxopentanoate <=> 5-Aminolevulinate. 5-Aminolevulinate <=> (S)-4-Amino-5-oxopentanoate (R02272, EC 5.4.3.8). Catalysed by glutamate-1-semialdehyde 2,1-aminomutase: QNH15_04310, QNH15_07135, hemL (QNH15_17010).
Step 4: 5-Aminolevulinate <=> Porphobilinogen. 2 5-Aminolevulinate <=> Porphobilinogen + 2 H2O (R00036, EC 4.2.1.24). Catalysed by porphobilinogen synthase: hemB (QNH15_17015).
Step 5: Porphobilinogen <=> Hydroxymethylbilane. 4 Porphobilinogen + H2O <=> Hydroxymethylbilane + 4 Ammonia (R00084, EC 2.5.1.61). Catalysed by hydroxymethylbilane synthase: hemC (QNH15_17025).
Step 6: Hydroxymethylbilane <=> Uroporphyrinogen III. Reaction R03165.
Step 7: Uroporphyrinogen III <=> Coproporphyrinogen III. Uroporphyrinogen III <=> Coproporphyrinogen III + 4 CO2 (R03197, EC 4.1.1.37). Catalysed by uroporphyrinogen decarboxylase: hemE (QNH15_05065).
Step 8: Coproporphyrinogen III <=> Protoporphyrinogen IX. Reaction R03220 or R06895.
Step 9: Protoporphyrinogen IX <=> Protoporphyrin. Protoporphyrinogen IX + 3 Oxygen <=> Protoporphyrin + 3 Hydrogen peroxide (R03222, EC 1.3.3.4). Catalysed by protoporphyrinogen/coproporphyrinogen III oxidase: hemY (QNH15_05075).
Step 10: Protoporphyrin <=> Heme. Protoporphyrin + Fe2+ <=> Heme + 2 H+ (R00310, EC 4.98.1.1). Catalysed by protoporphyrin/coproporphyrin ferrochelatase: hemH (QNH15_05070).

Threonine biosynthesis, aspartate => homoserine => threonine (module M00018, partly present)
Step 1: L-Aspartate <=> 4-Phospho-L-aspartate. Reaction R00480 (dapG, QNH15_17205), as in step 1 of module M00527.
Step 2: 4-Phospho-L-aspartate <=> L-Aspartate 4-semialdehyde. Reaction R02291 (asd), as in step 2 of module M00527.
Step 3: L-Aspartate 4-semialdehyde <=> L-Homoserine. Reaction R01773 or R01775.
Step 4: L-Homoserine <=> O-Phospho-L-homoserine. ATP + L-Homoserine <=> ADP + O-Phospho-L-homoserine (R01771, EC 2.7.1.39). Catalysed by homoserine kinase: thrB (QNH15_19240).
Step 5: O-Phospho-L-homoserine <=> L-Threonine. O-Phospho-L-homoserine + H2O <=> L-Threonine + Orthophosphate (R01466, EC 4.2.3.1). Catalysed by threonine synthase: thrC (QNH15_19245).

Ornithine-ammonia cycle (module M00978, partly present)
Step 1: Ammonia <=> L-Glutamine. ATP + L-Glutamate + Ammonia <=> ADP + Orthophosphate + L-Glutamine (R00253, EC 6.3.1.2). Catalysed by glutamine synthetase: glnA (QNH15_11565).
Step 2: L-Glutamine <=> Carbamoyl phosphate. 2 ATP + L-Glutamine + HCO3- + H2O <=> 2 ADP + Orthophosphate + L-Glutamate + Carbamoyl phosphate (R00575, EC 6.3.5.5). Catalysed by carbamoyl-phosphate synthase small subunit: QNH15_10785.
Step 3: Carbamoyl phosphate <=> L-Citrulline. Carbamoyl phosphate + L-Ornithine <=> Orthophosphate + L-Citrulline (R01398, EC 2.1.3.3). Catalysed by ornithine carbamoyltransferase: argF (QNH15_09770).
Step 4: L-Citrulline <=> N-(L-Arginino)succinate. Reaction R01954.
Step 5: N-(L-Arginino)succinate <=> L-Arginine. N-(L-Arginino)succinate <=> Fumarate + L-Arginine (R01086, EC 4.3.2.1). Catalysed by argininosuccinate lyase: argH (QNH15_17570), argH (QNH15_24625).
Step 6: L-Arginine <=> CO2 + Ammonia. Reaction R13308.

dTDP-L-Rha biosynthesis, Glc-1P => dTDP-L-Rha (module M00793, partly present)
Step 1: D-Glucose 1-phosphate <=> dTDP-glucose. dTTP + D-Glucose 1-phosphate <=> Diphosphate + dTDP-glucose (R02328, EC 2.7.7.24). Catalysed by glucose-1-phosphate thymidylyltransferase: QNH15_10115.
Step 2: dTDP-glucose <=> dTDP-4-oxo-6-deoxy-D-glucose. dTDP-glucose <=> dTDP-4-oxo-6-deoxy-D-glucose + H2O (R06513, EC 4.2.1.46). Catalysed by dTDP-glucose 4,6-dehydratase: QNH15_10095.
Step 3: dTDP-4-oxo-6-deoxy-D-glucose <=> dTDP-4-dehydro-beta-L-rhamnose. Reaction R06514.
Step 4: dTDP-4-dehydro-beta-L-rhamnose <=> dTDP-L-rhamnose. dTDP-L-rhamnose + NADP+ <=> dTDP-4-dehydro-beta-L-rhamnose + NADPH + H+ (R02777, EC 1.1.1.133). Catalysed by dTDP-4-dehydrorhamnose reductase: QNH15_10030.

Further reactions
- 3-Oxo-OPC8-CoA <=> OPC6-CoA. OPC6-CoA + Acetyl-CoA <=> CoA + 3-Oxo-OPC8-CoA (R07891, EC 2.3.1.16). Catalysed by acetyl-CoA acyltransferase: QNH15_20180.
- 3-Oxo-OPC6-CoA <=> OPC4-CoA. OPC4-CoA + Acetyl-CoA <=> CoA + 3-Oxo-OPC6-CoA (R07895, EC 2.3.1.16). Catalysed by acetyl-CoA acyltransferase: QNH15_20180.
- 3-Oxo-OPC4-CoA <=> (+)-7-Isojasmonic acid CoA. (+)-7-Isojasmonic acid CoA + Acetyl-CoA <=> CoA + 3-Oxo-OPC4-CoA (R07899, EC 2.3.1.16). Catalysed by acetyl-CoA acyltransferase: QNH15_20180.
- Acetyl-CoA <=> Acetoacetyl-CoA. 2 Acetyl-CoA <=> CoA + Acetoacetyl-CoA (R00238, EC 2.3.1.16, 2.3.1.9). Catalysed by acetyl-CoA C-acetyltransferase: QNH15_01695, QNH15_13865, QNH15_14775, QNH15_18270, QNH15_25295; acetyl-CoA acyltransferase: QNH15_20180.
- trans-Anhydromevalonate 5-phosphate <=> Isopentenyl phosphate. trans-Anhydromevalonate 5-phosphate <=> Isopentenyl phosphate + CO2 (R12895, EC 4.1.1.126). Catalysed by flavin prenyltransferase: QNH15_02570, QNH15_08865, QNH15_11965, QNH15_18305.
- (1R,6R)-6-Hydroxy-2-succinylcyclohexa-2,4-diene-1-carboxylate <=> 2-Succinylbenzoate. 2-Succinylbenzoate + H2O <=> (1R,6R)-6-Hydroxy-2-succinylcyclohexa-2,4-diene-1-carboxylate (R04031, EC 4.2.1.113). Catalysed by o-succinylbenzoate synthase: menC (QNH15_11675).
- 1,4-Dihydroxy-2-naphthoyl-CoA <=> 1,4-Dihydroxy-2-naphthoate. 1,4-Dihydroxy-2-naphthoyl-CoA + H2O <=> 1,4-Dihydroxy-2-naphthoate + CoA (R07262, EC 3.1.2.28). Catalysed by 1,4-dihydroxy-2-naphthoyl-CoA hydrolase: QNH15_22690.
- Glycolate + Oxygen <=> Glyoxylate + Hydrogen peroxide (R00475, EC 1.1.3.15). Catalysed by glycolate dehydrogenase FAD-linked subunit: QNH15_13240; glycolate dehydrogenase iron-sulfur subunit: QNH15_08125, QNH15_13235.
- Glycine <=> L-Serine. 5,10-Methylenetetrahydrofolate + Glycine + H2O <=> Tetrahydrofolate + L-Serine (R00945, EC 2.1.2.1). Catalysed by glycine hydroxymethyltransferase: glyA (QNH15_25105).
- Hydroxypyruvate <=> D-Glycerate. D-Glycerate + NAD+ <=> Hydroxypyruvate + NADH + H+ (R01388, EC 1.1.1.81). Catalysed by glyoxylate/hydroxypyruvate/2-ketogluconate reductase: QNH15_24210.
- Hydroxypyruvate <=> D-Glycerate. D-Glycerate + NADP+ <=> Hydroxypyruvate + NADPH + H+ (R01392, EC 1.1.1.79, 1.1.1.81). Catalysed by glyoxylate/hydroxypyruvate/2-ketogluconate reductase: QNH15_24210.
- Glycine <=> Ammonia. Glycine + Tetrahydrofolate + NAD+ <=> 5,10-Methylenetetrahydrofolate + Ammonia + CO2 + NADH + H+ (R01221, EC 1.4.1.27). Catalysed by glycine cleavage system P protein (glycine dehydrogenase) subunit 1: gcvPA (QNH15_15150); glycine cleavage system P protein (glycine dehydrogenase) subunit 2: gcvPB (QNH15_15145); dihydrolipoyl dehydrogenase: lpdA (QNH15_05260), lpdA (QNH15_10330), lpdA (QNH15_13675), lpdA (QNH15_14950); glycine cleavage system T protein (aminomethyltransferase): gcvT (QNH15_15155); glycine cleavage system H protein: gcvH (QNH15_20165).
- 1,4-Dihydroxy-2-naphthoate + all-trans-Polyprenyl diphosphate <=> Demethylmenaquinol. all-trans-Polyprenyl diphosphate + 1,4-Dihydroxy-2-naphthoate <=> Demethylmenaquinol + Diphosphate + CO2 (R10757, EC 2.5.1.74). Catalysed by 1,4-dihydroxy-2-naphthoate polyprenyltransferase: menA (QNH15_16595).
- Demethylmenaquinol <=> Menaquinol. Demethylmenaquinol + S-Adenosyl-L-methionine <=> Menaquinol + S-Adenosyl-L-homocysteine (R09736, EC 2.1.1.163). Catalysed by demethylmenaquinone methyltransferase / 2-methoxy-6-polyprenyl-1,4-benzoquinol methylase: QNH15_14365.
- 4-Hydroxybenzoate + all-trans-Polyprenyl diphosphate <=> 4-Hydroxy-3-polyprenylbenzoate. all-trans-Polyprenyl diphosphate + 4-Hydroxybenzoate <=> 4-Hydroxy-3-polyprenylbenzoate + Diphosphate (R05000, EC 2.5.1.39). Catalysed by 4-hydroxybenzoate polyprenyltransferase: QNH15_14360.
- 4-Hydroxy-3-polyprenylbenzoate <=> 2-Polyprenylphenol. 2-Polyprenylphenol + CO2 <=> 4-Hydroxy-3-polyprenylbenzoate (R04985, EC 4.1.1.98). Catalysed by flavin prenyltransferase: QNH15_02570, QNH15_08865, QNH15_11965, QNH15_18305.
- 2-Methoxy-6-all-trans-polyprenyl-1,4-benzoquinol <=> 5-Methoxy-2-methyl-3-(all-trans-polyprenyl)benzene-1,4-diol. S-Adenosyl-L-methionine + 2-Methoxy-6-all-trans-polyprenyl-1,4-benzoquinol <=> S-Adenosyl-L-homocysteine + 5-Methoxy-2-methyl-3-(all-trans-polyprenyl)benzene-1,4-diol (R09737, EC 2.1.1.201). Catalysed by demethylmenaquinone methyltransferase / 2-methoxy-6-polyprenyl-1,4-benzoquinol methylase: QNH15_14365.
- D-Fructose 6-phosphate <=> D-Mannose 6-phosphate. D-Mannose 6-phosphate <=> D-Fructose 6-phosphate (R00772, EC 5.3.1.8). Catalysed by mannose-6-phosphate isomerase: manA (QNH15_24725); mannose-1-phosphate guanylyltransferase / mannose-6-phosphate isomerase: QNH15_23830.
- D-Mannose 6-phosphate <=> D-Mannose 1-phosphate (R01818, EC 5.4.2.8). Catalysed by mannose-1-phosphate guanylyltransferase / phosphomannomutase: QNH15_15315.
- D-Mannose 1-phosphate <=> GDP-mannose. GTP + D-Mannose 1-phosphate <=> Diphosphate + GDP-mannose (R00885, EC 2.7.7.13). Catalysed by mannose-1-phosphate guanylyltransferase / mannose-6-phosphate isomerase: QNH15_23830; mannose-1-phosphate guanylyltransferase / phosphomannomutase: QNH15_15315.
- Uroporphyrinogen III <=> Precorrin 2. 2 S-Adenosyl-L-methionine + Uroporphyrinogen III <=> 2 S-Adenosyl-L-homocysteine + Precorrin 2 (R03194, EC 2.1.1.107). Catalysed by uroporphyrin-III C-methyltransferase: cobA (QNH15_07655), cobA (QNH15_20500).
- Anthraniloyl-CoA <=> 2-Methylquinolin-4-ol. Anthraniloyl-CoA + 2 Malonyl-CoA <=> 2-Methylquinolin-4-ol + 3 CO2 + 3 CoA (R12049, EC 2.3.1.-). Catalysed by acyl carrier protein: acpP (QNH15_10960).
- Indoleglycerol phosphate <=> Indole. Indoleglycerol phosphate <=> Indole + D-Glyceraldehyde 3-phosphate (R02340, EC 4.2.1.20). Catalysed by tryptophan synthase alpha chain: trpA (QNH15_14315); tryptophan synthase beta chain: trpB (QNH15_14320).
- L-Methionine <=> S-Adenosyl-L-methionine. Orthophosphate + Diphosphate + S-Adenosyl-L-methionine <=> ATP + L-Methionine + H2O (R00177, EC 2.5.1.6). Catalysed by S-adenosylmethionine synthetase: metK (QNH15_17975).
- Chorismate <=> Anthranilate. Chorismate + Ammonia <=> Anthranilate + Pyruvate + H2O (R00985, EC 4.1.3.27). Catalysed by anthranilate synthase component I: trpE (QNH15_20435).
- Chorismate <=> Anthranilate. Chorismate + L-Glutamine <=> Anthranilate + Pyruvate + L-Glutamate (R00986, EC 4.1.3.27). Catalysed by anthranilate synthase component I: trpE.
- Anthranilate <=> N-(5-Phospho-D-ribosyl)anthranilate. N-(5-Phospho-D-ribosyl)anthranilate + Diphosphate <=> Anthranilate + 5-Phospho-alpha-D-ribose 1-diphosphate (R01073, EC 2.4.2.18). Catalysed by anthranilate phosphoribosyltransferase: trpD (QNH15_14335).
- 1-(2-Carboxyphenylamino)-1-deoxy-D-ribulose 5-phosphate <=> Indoleglycerol phosphate. 1-(2-Carboxyphenylamino)-1-deoxy-D-ribulose 5-phosphate <=> Indoleglycerol phosphate + CO2 + H2O (R03508, EC 4.1.1.48). Catalysed by indole-3-glycerol phosphate synthase: trpC (QNH15_14330).
- Indoleglycerol phosphate <=> L-Tryptophan. L-Serine + Indoleglycerol phosphate <=> L-Tryptophan + D-Glyceraldehyde 3-phosphate + H2O (R02722, EC 4.2.1.20). Catalysed by tryptophan synthase alpha chain: trpA; tryptophan synthase beta chain: trpB.
- Chorismate <=> Prephenate (R01715, EC 5.4.99.5). Catalysed by 3-deoxy-7-phosphoheptulonate synthase / chorismate mutase: QNH15_12655.
- Prephenate <=> Phenylpyruvate. Prephenate <=> Phenylpyruvate + H2O + CO2 (R01373, EC 4.2.1.51). Catalysed by prephenate dehydratase: pheA (QNH15_03780).
- Phenylpyruvate <=> L-Phenylalanine. L-Phenylalanine + 2-Oxoglutarate <=> Phenylpyruvate + L-Glutamate (R00694, EC 2.6.1.1, 2.6.1.9). Catalysed by aspartate aminotransferase: QNH15_14190; histidinol-phosphate aminotransferase: hisC.
- L-Arogenate <=> L-Phenylalanine. L-Arogenate <=> L-Phenylalanine + H2O + CO2 (R00691, EC 4.2.1.51). Catalysed by prephenate dehydratase: pheA.
- trans,trans-Farnesyl diphosphate <=> di-trans,poly-cis-Undecaprenyl diphosphate. trans,trans-Farnesyl diphosphate + 8 Isopentenyl diphosphate <=> di-trans,poly-cis-Undecaprenyl diphosphate + 8 Diphosphate (R06447, EC 2.5.1.31). Catalysed by undecaprenyl diphosphate synthase: QNH15_11255.
- trans,trans-Farnesyl diphosphate <=> all-trans-Heptaprenyl diphosphate. trans,trans-Farnesyl diphosphate + 4 Isopentenyl diphosphate <=> all-trans-Heptaprenyl diphosphate + 4 Diphosphate (R09247, EC 2.5.1.30). Catalysed by heptaprenyl diphosphate synthase component 2: hepT (QNH15_14350).
- Acyl-carrier protein + Malonyl-CoA <=> Malonyl-[acyl-carrier protein]. Malonyl-CoA + Acyl-carrier protein <=> CoA + Malonyl-[acyl-carrier protein] (R01626, EC 2.3.1.39). Catalysed by [acyl-carrier-protein] S-malonyltransferase: fabD (QNH15_10950).
- Acetyl-CoA <=> Malonyl-CoA. ATP + Acetyl-CoA + HCO3- <=> ADP + Orthophosphate + Malonyl-CoA (R00742, EC 6.4.1.2). Catalysed by acetyl-CoA carboxylase, biotin carboxylase subunit: QNH15_10585, accC (QNH15_15040); acetyl-CoA carboxylase carboxyl transferase subunit alpha: QNH15_17485; acetyl-CoA carboxylase carboxyl transferase subunit beta: accD (QNH15_17490); acetyl-CoA carboxylase biotin carboxyl carrier protein: accB (QNH15_15045).
- Acetaldehyde <=> Acetate. Acetaldehyde + NAD+ + H2O <=> Acetate + NADH + H+ (R00710, EC 1.2.1.3). Catalysed by aldehyde dehydrogenase (NAD+): QNH15_03740, QNH15_04900, QNH15_22700.
- Acetate <=> Acetyl-CoA. ATP + Acetate + CoA <=> AMP + Diphosphate + Acetyl-CoA (R00235, EC 6.2.1.1). Catalysed by acetyl-CoA synthetase: QNH15_17630, acsA (QNH15_17690).
